One subsystem of AGORA2 Staphylococcus aureus M1229, a genome-scale metabolic model of Staphylococcus aureus M1229, version 2.01: 4 reactions and 4 genes.

- Adenine + 5-Phospho-alpha-D-ribose 1-diphosphate -> AMP + Diphosphate in the cytosol. Adenine Phosphoribosyltransferase (EC 2.4.2.7, 2.4.2.8), encoded by U7A_RS07565.
- Guanine + 5-Phospho-alpha-D-ribose 1-diphosphate -> GMP + Diphosphate in the cytosol. Guanine Phosphoribosyltransferase (EC 2.4.2.22, 2.4.2.7, 2.4.2.8), encoded by U7A_RS15375.
- Hypoxanthine + 5-Phospho-alpha-D-ribose 1-diphosphate -> IMP + Diphosphate in the cytosol. Hypoxanthine Phosphoribosyltransferase (Hypoxanthine) (EC 2.4.2.8), encoded by U7A_RS15375.
- 5-Phospho-alpha-D-ribose 1-diphosphate + uracil -> Diphosphate + UMP in the cytosol. uracil phosphoribosyltransferase (EC 2.4.2.9), encoded by U7A_RS05425 and (U7A_RS10075 or U7A_RS05425).

Subsystem: Nucleotide salvage pathway